One subsystem of AGORA2 Klebsiella pneumoniae subsp pneumoniae KPNIH19, a genome-scale metabolic model of Klebsiella pneumoniae subsp pneumoniae KPNIH19, version 2.01: 5 reactions and 3 genes.
Reactions are grouped by the subsystem they have in other AGORA2 strains.

reaction | equation | compartment | EC | gene rule | PMID
salicylate,NADH:oxygen oxidoreductase | 4-Hydroxymethylsalicylate + 2 proton + Nicotinamide adenine dinucleotide - reduced + O2 => 4-Hydroxymethylcatechol + Carbon dioxide + Water + Nicotinamide adenine dinucleotide | cytoplasm | 1.14.13.1 | KPNIH19_RS11980 | -
salicylate,NADH:oxygen oxidoreductase | 2 proton + m-Cresotic acid + Nicotinamide adenine dinucleotide - reduced + O2 => 4-Methylcatechol + Carbon dioxide + Water + Nicotinamide adenine dinucleotide | cytoplasm | 1.14.13.1 | KPNIH19_RS11980 | -
Spore photoproduct lyase (EC 4.1.99.-) | 2-Methylnaphthalene + Fumarate => Naphthyl-2-methyl-succinic acid | cytoplasm | 4.1.99.- | WP_002916855.1 | -
Acetyl-CoA:acetoacetyl-CoA transferase, alpha subunit (EC 2.8.3.8) | Naphthyl-2-methyl-succinic acid + Succinyl-CoA <=> Naphthyl-2-methyl-succinyl-CoA + Succinate | cytoplasm | 2.8.3.- | KPNIH19_RS08995 and KPNIH19_RS08995 | -
salicylate,NADH:oxygen oxidoreductase | 3-Methylsalicylate + 2 proton + Nicotinamide adenine dinucleotide - reduced + O2 => 3-Methylcatechol + Carbon dioxide + Water + Nicotinamide adenine dinucleotide | cytoplasm | 1.14.13.1 | KPNIH19_RS11980 | -

Genes: KPNIH19_RS11980, WP_002916855.1, KPNIH19_RS08995

Subsystem: Naphthalene degradation